Vitamin B6 metabolism in Acinetobacter nosocomialis M2
Subsystem of 1343071.3 (emmamglass/ProbioticsAndWomensHealth), a genome-scale metabolic model of Acinetobacter nosocomialis M2. It holds 11 reactions and 10 genes.
The model file names no subsystems; reactions are grouped by the subsystem or pathway that their identifiers have in BiGG, VMH, KEGG or MetaCyc, so a group may be only a fragment of its pathway.
Identifiers like ano:RR32_02640 are KEGG genes, often of other species, which seem to stand in for this genome's matching genes.

1. NAD-dependent threonine 4-phosphate dehydrogenase, EC 1.1.1.262
   4-(Phosphonooxy)-threonine + NAD <-> 2-Amino-3-oxo-4-phosphonooxybutyrate + NADH + H+  (cytosol)
   Genes: ano:RR32_02640 or rhj:HZY79_12550

2. rxn05116
   H+ + 2-Amino-3-oxo-4-phosphonooxybutyrate -> 3-Amino-2-oxopropyl phosphate + CO2  (cytosol)
   Genes: ano:RR32_02640 or rhj:HZY79_12550

3. pyridoxine 5'-phosphate synthase, EC 2.6.99.2
   1-deoxy-D-xylulose5-phosphate + 3-Amino-2-oxopropyl phosphate -> 2 H2O + Phosphate + H+ + Pyridoxine phosphate  (cytosol)
   Genes: ctt:CtCNB1_0984 or ano:RR32_05050

4. 1.4.3.5 (Plastidal)
   Pyridoxine phosphate + O2 -> Pyridoxal phosphate + H2O2  (cytosol)
   Genes: ano:RR32_00825

5. O-Phospho-4-hydroxy-L-threonine phospho-lyase (adding water), EC 4.2.3.1
   H2O + 4-(Phosphonooxy)-threonine -> 4-Hydroxy-L-threonine + Phosphate  (cytosol)
   Genes: acc:BDGL_003149

6. 4-phospho-D-erythronate:NAD+ 2-oxidoreductase, EC 1.1.1.290
   4-Phosphoerythronate + NAD <-> 2-Oxo-3-hydroxy-4-phosphobutanoate + NADH + H+  (cytosol)
   Genes: ano:RR32_04570

7. O-Phospho-4-hydroxy-L-threonine:2-oxoglutarate aminotransferase, EC 2.6.1.52
   4-(Phosphonooxy)-threonine + 2-Oxoglutarate <-> L-Glutamate + 2-Oxo-3-hydroxy-4-phosphobutanoate  (cytosol)
   Genes: ano:RR32_04700

8. 1.4.3.5 (Plastidal)
   Pyridoxamine phosphate + H2O + O2 -> NH3 + Pyridoxal phosphate + H2O2  (cytosol)
   Genes: ano:RR32_00825

9. Pyridoxine:oxygen oxidoreductase (deaminating), EC 1.1.3.12, 1.4.3.5
   Pyridoxol + O2 -> Pyridoxal + H2O2  (cytosol)
   Genes: ano:RR32_00825

10. PYRIDOXINE-4-DEHYDROGENASE-RXN, EC 1.1.1.65
   NADP + Pyridoxol <-> NADPH + H+ + Pyridoxal  (cytosol)
   Genes: rru:Rru_A1059 or enn:FRE64_11740

11. Pyridoxamine:oxygen oxidoreductase (deaminating), EC 1.4.3.5
   PM + H2O + O2 -> NH3 + H2O2 + Pyridoxal  (cytosol)
   Genes: ano:RR32_00825

Genes: ano:RR32_02640, rhj:HZY79_12550, acc:BDGL_003149, ano:RR32_04570, ano:RR32_00825, ctt:CtCNB1_0984, ano:RR32_05050, rru:Rru_A1059, enn:FRE64_11740, ano:RR32_04700